One subsystem of Clostridium sporogenes ATCC 15579 (maitevs/proyecto_redes), a genome-scale metabolic model of Clostridium sporogenes ATCC 15579: 7 reactions and 5 genes.
The model file names no subsystems; reactions are grouped by the subsystem or pathway that their identifiers have in BiGG, VMH, KEGG or MetaCyc, so a group may be only a fragment of its pathway.

1. Acetyl Coenzyme A C-Acetyltransferase, EC 2.3.1.9
   2 Acetyl-CoA ⇌ Acetoacetyl-CoA + CoA  (cytosol)
   Genes: 6666666.58973.peg.376

2. 3-hydroxyacyl-CoA dehydrogenase (acetoacetyl-CoA), EC 1.1.1.35
   Acetoacetyl-CoA + H+ + NADH ⇌ (S)-3-hydroxybutanoyl-CoA(4-) + NAD+  (cytosol)

3. 3-hydroxyacyl-CoA dehydratase (3-hydroxybutanoyl-CoA), EC 4.2.1.150, 4.2.1.17, 4.2.1.55
   (S)-3-hydroxybutanoyl-CoA(4-) ⇌ Crotonoyl-CoA(4-) + H2O  (cytosol)

4. Acetyl-CoA C-acyltransferase (butanoyl-CoA) (r), EC 2.3.1.16, 2.3.1.9
   Acetyl-CoA + Butanoyl-CoA ⇌ 3-oxy-hexanoyl CoA (n-C6:0 CoA) + CoA  (cytosol)
   Genes: 6666666.58973.peg.376

5. Acetyl Coenzyme A Acp Transacylase, EC 2.3.1.-, 2.3.1.179, 2.3.1.180
   Acetyl-CoA + Acyl carrier protein ⇌ Acetyl-ACP + CoA  (cytosol)
   Genes: (6666666.58973.peg.923 or 6666666.58973.peg.2345) and 6666666.58973.peg.928

6. Beta-ketoacyl-ACP synthase, EC 2.3.1.-, 2.3.1.179, 2.3.1.180
   Acetyl-ACP + H+ + Malonyl-[acyl-carrier protein] → Acyl carrier protein + Acetoacetyl-ACP + CO2  (cytosol)
   Genes: (6666666.58973.peg.923 or 6666666.58973.peg.2345) and 6666666.58973.peg.928

7. Malonyl Coenzyme A-Acp Transacylase, EC 2.3.1.-, 2.3.1.0, 2.3.1.39
   Acyl carrier protein + Malonyl-CoA ⇌ CoA + Malonyl-[acyl-carrier protein]  (cytosol)
   Genes: 6666666.58973.peg.926

Subsystem: Membrane Lipid Metabolism